JX_bin_26_pep (JianfengLiu1/Biohydrogen_GEMs_iMeta), a genome-scale metabolic model of an organism or community that the file does not name: subsystems with one or two reactions
The model file names no subsystems; reactions are grouped by the subsystem or pathway that their identifiers have in BiGG, VMH, KEGG or MetaCyc, so a group may be only a fragment of its pathway.

Lipids
- Nicotinamide adenine dinucleotide + Palmitoyl-CoA (n-C16:0CoA) ⇌ H+ + Trans-Hexadec-2-enoyl-CoA + Nicotinamide adenine dinucleotide - reduced in the cytosol. Acyl-CoA dehydrogenase (hexadecanoyl-CoA), no gene assigned.

Membrane Lipid Metabolism
- Flavin adenine dinucleotide oxidized + Palmitoyl-CoA (n-C16:0CoA) ⇌ Flavin adenine dinucleotide reduced + Trans-Hexadec-2-enoyl-CoA in the cytosol. Acyl-CoA dehydrogenase (hexadecanoyl-CoA) (EC 1.3.3.6, 1.3.8.7, 1.3.8.8, 1.3.8.9, 1.3.99.-, 1.3.99.3), no gene assigned.

Nucleotides
- DAMP + DATP ⇌ 2 DADP in the cytosol. Adenylate kinase (d form), encoded by JX_bin_26_GM000744.
- ADPglucose + H2O → AMP + D-Glucose 1-phosphate + 2 H+ in the cytosol. ADPglucose diphosphatase (EC 3.6.1.13, 3.6.1.21, 3.6.1.9), no gene assigned.

Alanine and Aspartate Metabolism
- L-Alanine ⇌ D-Alanine in the cytosol. Alanine racemase (EC 5.1.1.1), encoded by JX_bin_26_GM000595.
- L-Aspartate + ATP + L-Glutamine + H2O → AMP + L-Asparagine + L-Glutamate + H+ + Diphosphate in the cytosol. Asparagine synthase (glutamine-hydrolysing) (EC 6.3.5.4), encoded by JX_bin_26_GM000360 or JX_bin_26_GM000909.

Sulfur metabolism
- Reduced FMN + O2 + Taurine → Aminoacetaldehyde + FMN C17H19N4O9P + H2O + H+ + Sulfite in the cytosol. FMNH2 dependent monooxygenase, no gene assigned.
- Aminoacetaldehyde + H2O + Nicotinamide adenine dinucleotide ⇌ Glycine + 2 H+ + Nicotinamide adenine dinucleotide - reduced in the cytosol. Aminoacetaldehyde oxidation, no gene assigned.

Aromatic Compound degradation
- ATP + Benzoate + Coenzyme A + 4 H+ → AMP + Benzoyl-CoA + Diphosphate in the cytosol. Benzoate CoA ligase (EC 6.2.1.25), no gene assigned.
- Coenzyme A + 4 H+ + O-Succinylbenzoyl-CoA ⇌ Benzoyl-CoA + Succinyl-CoA in the cytosol. Benzoylsuccinyl-CoA thiolase, no gene assigned.

ROS Detoxification
- 2 Hydrogen peroxide → 2 H2O + O2 in the cytosol. Catalase (EC 1.11.1.21, 1.11.1.6), encoded by JX_bin_26_GM000049.
- 2 H+ + 2 Superoxide anion → Hydrogen peroxide + O2 in the cytosol. Superoxide dismutase (EC 1.15.1.1), encoded by JX_bin_26_GM000885.

Nitrogen metabolism
- ATP + CO2 + Ammonium ⇌ ADP + Carbamoyl phosphate + 2 H+ in the cytosol. Carbamate kinase (EC 2.7.2.2), encoded by JX_bin_26_GM000799.
- 5 H+ + 3 Nicotinamide adenine dinucleotide phosphate - reduced + Nitrite → 2 H2O + 3 Nicotinamide adenine dinucleotide phosphate + Ammonium in the cytosol. Nitrite Reductase (NADPH) (EC 1.7.1.4), no gene assigned.

Cellulose Metabolism
- Cellobiose + Phosphate ⇌ D-Glucose 1-phosphate + D-Glucose in the cytosol. Cellobiose phosphorylase (EC 2.4.1.20), encoded by JX_bin_26_GM000397.

Purine and Pyrimidine Biosynthesis
- ATP + L-Glutamine + H2O + UTP → ADP + CTP + L-Glutamate + 2 H+ + Phosphate in the cytosol. CTP synthase (glutamine) (EC 6.3.4.2), encoded by JX_bin_26_GM000631.

Polyprenyl Metabolism
- Farnesyl diphosphate + 7 Isopentenyl diphosphate → All trans Decaprenyl diphosphate + 7 Diphosphate in the cytosol. Decaprenyl synthase (EC 2.5.1.91), encoded by JX_bin_26_GM000628.
- All trans Decaprenyl diphosphate + Isopentenyl diphosphate + H+ → Diphosphate + Undecaprenyl diphosphate in the cytosol. Undecaprenyl-diphosphate synthase, encoded by JX_bin_26_GM000628.

Carbohydrate Metabolism
- D-ribitol 5-phosphate + Nicotinamide adenine dinucleotide ⇌ H+ + Nicotinamide adenine dinucleotide - reduced + D-Ribulose 5-phosphate in the cytosol. D-Ribitol-5-phosphate NAD 2-oxidoreductase, encoded by JX_bin_26_GM000702.
- H+ + Nicotinamide adenine dinucleotide phosphate - reduced + D-Ribulose 5-phosphate → D-ribitol 5-phosphate + Nicotinamide adenine dinucleotide phosphate in the cytosol. D-Ribitol-5-phosphate NADP 2-oxidoreductase, encoded by JX_bin_26_GM000702.

Fatty Acid Degradation
- ATP + Coenzyme A + Tetradecanoate (n-C14:0) → AMP + Diphosphate + Tetradecanoyl-CoA (n-C14:0CoA) in the cytosol. Fatty acid  CoA ligase  tetradecanoate, encoded by JX_bin_26_GM000320.

Fructose and mannose metabolism
- D-Fructose 1-phosphate ⇌ Dihydroxyacetone phosphate + D-Glyceraldehyde in the cytosol. D Fructose 1 phosphate D glyceraldehyde 3 phosphate lyase (EC 4.1.2.13), encoded by JX_bin_26_GM000409.

Glycerophospholipid metabolism
- Dihydroxyacetone phosphate + H+ + Nicotinamide adenine dinucleotide - reduced ⇌ Glycerol 3-phosphate + Nicotinamide adenine dinucleotide in the cytosol. Glycerol 3 phosphate dehydrogenase  NAD (EC 1.1.1.8, 1.1.1.94), encoded by JX_bin_26_GM000899.
- 5 H+ + 3 Nicotinamide adenine dinucleotide - reduced + Sulfite → 3 H2O + Hydrogen sulfide + 3 Nicotinamide adenine dinucleotide in the cytosol. Sulfite reductase, no gene assigned.

Galactose metabolism
- D-Galactose 6-phosphate ⇌ D-Tagatose 6-phosphate in the cytosol. Galactose-6-phosphate isomerase, encoded by JX_bin_26_GM000543.

Energy Production and Conversion
- Glyceraldehyde 3-phosphate + Nicotinamide adenine dinucleotide + Phosphate → 3-Phospho-D-glyceroyl phosphate + Nicotinamide adenine dinucleotide - reduced + H+ in the cytosol. Glyceraldehyde-3-phosphate dehydrogenase, encoded by JX_bin_26_GM000335.

Butanoate metabolism
- CO2 + H2O ⇌ H+ + Bicarbonate in the cytosol. HCO3 equilibration reaction (EC 4.2.1.1), spontaneous (no gene).

Terpenoid backbone biosynthesis
- 2-C-methyl-D-erythritol 2,4-cyclodiphosphate + Reduced ferredoxin + H+ ⇌ Oxidized ferredoxin + 1-hydroxy-2-methyl-2-(E)-butenyl 4-diphosphate + H2O in the cytosol. MECDPDH4E, no gene assigned.
- 1-hydroxy-2-methyl-2-(E)-butenyl 4-diphosphate + H+ + Nicotinamide adenine dinucleotide phosphate - reduced → H2O + Isopentenyl diphosphate + Nicotinamide adenine dinucleotide phosphate in the cytosol. 1-hydroxy-2-methyl-2-(E)-butenyl 4-diphosphate reductase (ipdp) (EC 1.17.1.2), no gene assigned.

Cofactor and Prosthetic Group Biosynthesis, Terpenoid backbone biosynthesis
- 2-C-methyl-D-erythritol 4-phosphate + CTP + H+ → 4-(cytidine 5'-diphospho)-2-C-methyl-D-erythritol + Diphosphate in the cytosol. 2-C-methyl-D-erythritol 4-phosphate cytidylyltransferase, encoded by JX_bin_26_GM000703.

Cysteine and methionine metabolism
- L-Methionine ⇌ D-Methionine in the cytosol. METRR, encoded by JX_bin_26_GM000595.

Vitamins and Cofactor Biosynthesis
- Flavin adenine dinucleotide reduced + H+ + 5,10-Methylenetetrahydrofolate → 5-Methyltetrahydrofolate + Flavin adenine dinucleotide oxidized in the cytosol. 5,10-methylenetetrahydrofolate reductase (FADH2) (EC 1.7.99.5), no gene assigned.

Lipid Metabolism
- H2O + Nicotinamide adenine dinucleotide ⇌ AMP + NMN + 2 H+ in the cytosol. NAD diphosphatase, peroxisomal, encoded by JX_bin_26_GM000253.

Nucleotides and nucleic acids
- GTP + Nicotinamide adenine dinucleotide → GDP + H+ + Nicotinamide adenine dinucleotide phosphate in the cytosol. NAD kinase  GTP (EC 2.7.1.23), no gene assigned.

Other
- H+ + Ammonia ⇌ Ammonium in the cytosol. Ammomnium proton dissociation, spontaneous (no gene).

Biomass and maintenance functions
- ATP + H2O → ADP + H+ + Phosphate in the cytosol. Nucleoside-triphosphatase (ATP) (EC 3.6.1.15, 3.6.1.3, 3.6.1.5, 3.6.1.8, 3.6.3.1, 3.6.3.10, 3.6.3.11, 3.6.3.12, 3.6.3.14, 3.6.3.15, 3.6.3.16, 3.6.3.17, 3.6.3.18, 3.6.3.19, 3.6.3.2, 3.6.3.20, 3.6.3.21, 3.6.3.22, 3.6.3.23, 3.6.3.24, 3.6.3.25, 3.6.3.26, 3.6.3.27, 3.6.3.28, 3.6.3.29, 3.6.3.3, 3.6.3.30, 3.6.3.31, 3.6.3.32, 3.6.3.33, 3.6.3.34, 3.6.3.35, 3.6.3.36, 3.6.3.37, 3.6.3.38, 3.6.3.39, 3.6.3.4, 3.6.3.40, 3.6.3.41, 3.6.3.42, 3.6.3.43, 3.6.3.44, 3.6.3.46, 3.6.3.47, 3.6.3.48, 3.6.3.49, 3.6.3.5, 3.6.3.50, 3.6.3.51, 3.6.3.52, 3.6.3.53, 3.6.3.54, 3.6.3.6, 3.6.3.7, 3.6.3.8, 3.6.3.9, 3.6.4.1, 3.6.4.10, 3.6.4.11, 3.6.4.12, 3.6.4.13, 3.6.4.2, 3.6.4.3, 3.6.4.4, 3.6.4.5, 3.6.4.6, 3.6.4.7, 3.6.4.8, 3.6.4.9), encoded by JX_bin_26_GM000420.
- ATP + H2O → ADP + H+ + Phosphate in the cytosol. ATP maintenance requirement (EC 3.6.1.15, 3.6.1.3, 3.6.1.5), no gene assigned.

NAD Metabolism
- Phosphate + N Ribosylnicotinamide ⇌ H+ + Nicotinamide + Alpha-D-Ribose 1-phosphate in the cytosol. Purine nucleoside phosphorylase (EC 2.4.2.1), encoded by JX_bin_26_GM000636.

Anaplerotic Reactions
- H2O + Diphosphate → H+ + 2 Phosphate in the cytosol. Inorganic diphosphatase (EC 3.6.1.1), encoded by JX_bin_26_GM000696.

Central Metabolism
- ATP + Phosphate + Pyruvate → AMP + H+ + Phosphoenolpyruvate + Diphosphate in the cytosol. Pyruvate,phosphate dikinase. (EC 2.7.9.1), encoded by JX_bin_26_GM000941.

Glycine, serine and threonine metabolism
- L-Serine ⇌ D-Serine in the cytosol. Serine racemase (EC 5.1.1.10, 5.1.1.18), encoded by JX_bin_26_GM000595.

Citric Acid Cycle
- ATP + Coenzyme A + Succinate ⇌ ADP + Phosphate + Succinyl-CoA in the cytosol. Succinyl-CoA synthetase (ADP-forming) (EC 6.2.1.5), no gene assigned.

Folate biosynthesis
- Folate + 2 H+ + 2 Nicotinamide adenine dinucleotide phosphate - reduced → 2 Nicotinamide adenine dinucleotide phosphate + 5,6,7,8-Tetrahydrofolate in the cytosol. 5,6,7,8-Tetrahydrofolate:NADP+ oxidoreductase (EC 1.5.1.3), no gene assigned.

Cell Wall/Membrane/Envelope Metabolism
- N-Acetyl-D-glucosamine 1-phosphate + UTP + H+ → Diphosphate + UDP-N-acetyl-D-glucosamine in the cytosol. UDP-N-acetylglucosamine diphosphorylase, no gene assigned.
- Phosphoenolpyruvate + UDP-N-acetyl-D-glucosamine → Phosphate + UDP-N-acetyl-3-O-(1-carboxyvinyl)-D-glucosamine in the cytosol. UDP-N-acetylglucosamine 1-carboxyvinyltransferase, encoded by JX_bin_26_GM000408.

Valine, leucine, and isoleucine metabolism
- H2O + Nicotinamide adenine dinucleotide + L-Valine ⇌ 3-Methyl-2-oxobutanoate + H+ + Nicotinamide adenine dinucleotide - reduced + Ammonium in the cytosol. Valine dehydrogenase (EC 1.4.1.23, 1.4.1.9), no gene assigned.
- 2-Oxoglutarate + L-Valine ⇌ 3-Methyl-2-oxobutanoate + L-Glutamate in the cytosol. Valine transaminase (EC 2.6.1.42, 2.6.1.6), no gene assigned.